PWY-8443 in Turicimonas muris
Subsystem of YL45 (AGStecher/OMM12-Resource), a genome-scale metabolic model of Turicimonas muris. It holds 3 reactions and 2 genes.

1. L-serine ammonia-lyase (rxn00165_c0), EC 4.3.1.19, 4.2.1.16
   L-Serine → Pyruvate + NH3  (cytosol)
   Genes: QQQ97790_1
   KEGG R00220, R00223; MetaNetX MNXR104339

2. alanine racemase (rxn00283_c0), EC 5.1.1.10, 5.1.1.1
   L-Alanine ⇌ D-Alanine  (cytosol)
   Genes: QQQ96708_1
   KEGG R00401; MetaNetX MNXR95693

3. L-threonine ammonia-lyase (2-oxobutanoate-forming) (rxn00737_c0), EC 4.3.1.19, 4.2.1.16
   L-Threonine → NH3 + 2-Oxobutyrate  (cytosol)
   Genes: QQQ97790_1
   KEGG R00996; MetaNetX MNXR104714